A KEGG organism pathway
Organism: Deinococcus sp. AJ005 (Prokaryotes > Bacteria > Deinococcota > Deinococcus)
The steps and any description are KEGG's general ones. This genome's genes are matched to them by orthology.

Reaction sequence 1:
1) Acetyl-[acyl-carrier protein] + Malonyl-[acyl-carrier protein] => Acetoacetyl-[acp]. Acetyl-[acyl-carrier protein] + Malonyl-[acyl-carrier protein] <=> Acetoacetyl-[acp] + CO2 + Acyl-carrier protein (R04355, EC 2.3.1.179). Catalysed by 3-oxoacyl-[acyl-carrier-protein] synthase II: fabF (DAAJ005_05955).
2) Acetoacetyl-[acp] => (3R)-3-Hydroxybutanoyl-[acyl-carrier protein]. (3R)-3-Hydroxybutanoyl-[acyl-carrier protein] + NADP+ <=> Acetoacetyl-[acp] + NADPH + H+ (R04533, EC 1.1.1.100). Catalysed by 3-oxoacyl-[acyl-carrier protein] reductase: DAAJ005_01375, tmpR (DAAJ005_03060), DAAJ005_04120, fabG (DAAJ005_05945), DAAJ005_06385.
3) (3R)-3-Hydroxybutanoyl-[acyl-carrier protein] => But-2-enoyl-[acyl-carrier protein]. (3R)-3-Hydroxybutanoyl-[acyl-carrier protein] <=> But-2-enoyl-[acyl-carrier protein] + H2O (R04428, EC 4.2.1.59). Catalysed by 3-hydroxyacyl-[acyl-carrier-protein] dehydratase: fabZ (DAAJ005_06025).
4) But-2-enoyl-[acyl-carrier protein] => Butyryl-[acp]. Butyryl-[acp] + NAD+ <=> But-2-enoyl-[acyl-carrier protein] + NADH + H+ (R04429, EC 1.3.1.9). Catalysed by enoyl-[acyl-carrier protein] reductase I: DAAJ005_03200. Alternatively: Butyryl-[acp] + NADP+ <=> But-2-enoyl-[acyl-carrier protein] + NADPH + H+ (R04430, EC 1.3.1.10). Catalysed by enoyl-[acyl-carrier protein] reductase I: DAAJ005_03200.
5) Butyryl-[acp] + Malonyl-[acyl-carrier protein] => 3-Oxohexanoyl-[acp]. Butyryl-[acp] + Malonyl-[acyl-carrier protein] <=> 3-Oxohexanoyl-[acp] + CO2 + Acyl-carrier protein (R04952, EC 2.3.1.179). Catalysed by 3-oxoacyl-[acyl-carrier-protein] synthase II: fabF.
6) 3-Oxohexanoyl-[acp] => (3R)-3-Hydroxyhexanoyl-[acyl-carrier protein]. (3R)-3-Hydroxyhexanoyl-[acyl-carrier protein] + NADP+ <=> 3-Oxohexanoyl-[acp] + NADPH + H+ (R04953, EC 1.1.1.100). Catalysed by 3-oxoacyl-[acyl-carrier protein] reductase: DAAJ005_01375, tmpR, DAAJ005_04120, fabG, DAAJ005_06385.
7) (3R)-3-Hydroxyhexanoyl-[acyl-carrier protein] => trans-Hex-2-enoyl-[acp]. (3R)-3-Hydroxyhexanoyl-[acyl-carrier protein] <=> trans-Hex-2-enoyl-[acp] + H2O (R04954, EC 4.2.1.59). Catalysed by 3-hydroxyacyl-[acyl-carrier-protein] dehydratase: fabZ.
8) trans-Hex-2-enoyl-[acp] => Hexanoyl-[acp]. Hexanoyl-[acp] + NAD+ <=> trans-Hex-2-enoyl-[acp] + NADH + H+ (R04955, EC 1.3.1.9). Catalysed by enoyl-[acyl-carrier protein] reductase I: DAAJ005_03200. Alternatively: Hexanoyl-[acp] + NADP+ <=> trans-Hex-2-enoyl-[acp] + NADPH + H+ (R04956, EC 1.3.1.10). Catalysed by enoyl-[acyl-carrier protein] reductase I: DAAJ005_03200.
9) Hexanoyl-[acp] + Malonyl-[acyl-carrier protein] => 3-Oxooctanoyl-[acp]. Hexanoyl-[acp] + Malonyl-[acyl-carrier protein] <=> 3-Oxooctanoyl-[acp] + CO2 + Acyl-carrier protein (R04957, EC 2.3.1.179). Catalysed by 3-oxoacyl-[acyl-carrier-protein] synthase II: fabF.
10) 3-Oxooctanoyl-[acp] => (3R)-3-Hydroxyoctanoyl-[acyl-carrier protein]. (3R)-3-Hydroxyoctanoyl-[acyl-carrier protein] + NADP+ <=> 3-Oxooctanoyl-[acp] + NADPH + H+ (R04536, EC 1.1.1.100). Catalysed by 3-oxoacyl-[acyl-carrier protein] reductase: DAAJ005_01375, tmpR, DAAJ005_04120, fabG, DAAJ005_06385.
11) (3R)-3-Hydroxyoctanoyl-[acyl-carrier protein] => trans-Oct-2-enoyl-[acp]. (3R)-3-Hydroxyoctanoyl-[acyl-carrier protein] <=> trans-Oct-2-enoyl-[acp] + H2O (R04537, EC 4.2.1.59). Catalysed by 3-hydroxyacyl-[acyl-carrier-protein] dehydratase: fabZ.
12) trans-Oct-2-enoyl-[acp] => Octanoyl-[acp]. Octanoyl-[acp] + NAD+ <=> trans-Oct-2-enoyl-[acp] + NADH + H+ (R04958, EC 1.3.1.9). Catalysed by enoyl-[acyl-carrier protein] reductase I: DAAJ005_03200. Alternatively: Octanoyl-[acp] + NADP+ <=> trans-Oct-2-enoyl-[acp] + NADPH + H+ (R04959, EC 1.3.1.10). Catalysed by enoyl-[acyl-carrier protein] reductase I: DAAJ005_03200.
13) Octanoyl-[acp] + Malonyl-[acyl-carrier protein] => 3-Oxodecanoyl-[acp]. Octanoyl-[acp] + Malonyl-[acyl-carrier protein] <=> 3-Oxodecanoyl-[acp] + CO2 + Acyl-carrier protein (R04960, EC 2.3.1.179). Catalysed by 3-oxoacyl-[acyl-carrier-protein] synthase II: fabF.
14) 3-Oxodecanoyl-[acp] => (3R)-3-Hydroxydecanoyl-[acyl-carrier protein]. (3R)-3-Hydroxydecanoyl-[acyl-carrier protein] + NADP+ <=> 3-Oxodecanoyl-[acp] + NADPH (R04534, EC 1.1.1.100). Catalysed by 3-oxoacyl-[acyl-carrier protein] reductase: DAAJ005_01375, tmpR, DAAJ005_04120, fabG, DAAJ005_06385.
15) (3R)-3-Hydroxydecanoyl-[acyl-carrier protein] => trans-Dec-2-enoyl-[acp]. (3R)-3-Hydroxydecanoyl-[acyl-carrier protein] <=> trans-Dec-2-enoyl-[acp] + H2O (R04535, EC 4.2.1.59). Catalysed by 3-hydroxyacyl-[acyl-carrier-protein] dehydratase: fabZ.
16) trans-Dec-2-enoyl-[acp] => Decanoyl-[acp]. Decanoyl-[acp] + NAD+ <=> trans-Dec-2-enoyl-[acp] + NADH + H+ (R04961, EC 1.3.1.9). Catalysed by enoyl-[acyl-carrier protein] reductase I: DAAJ005_03200. Alternatively: Decanoyl-[acp] + NADP+ <=> trans-Dec-2-enoyl-[acp] + NADPH + H+ (R04962, EC 1.3.1.10). Catalysed by enoyl-[acyl-carrier protein] reductase I: DAAJ005_03200.
17) Decanoyl-[acp] + Malonyl-[acyl-carrier protein] => 3-Oxododecanoyl-[acp]. Decanoyl-[acp] + Malonyl-[acyl-carrier protein] <=> 3-Oxododecanoyl-[acp] + CO2 + Acyl-carrier protein (R04963, EC 2.3.1.179). Catalysed by 3-oxoacyl-[acyl-carrier-protein] synthase II: fabF.
18) 3-Oxododecanoyl-[acp] => (3R)-3-Hydroxydodecanoyl-[acyl-carrier protein]. (3R)-3-Hydroxydodecanoyl-[acyl-carrier protein] + NADP+ <=> 3-Oxododecanoyl-[acp] + NADPH + H+ (R04964, EC 1.1.1.100). Catalysed by 3-oxoacyl-[acyl-carrier protein] reductase: DAAJ005_01375, tmpR, DAAJ005_04120, fabG, DAAJ005_06385.
19) (3R)-3-Hydroxydodecanoyl-[acyl-carrier protein] => trans-Dodec-2-enoyl-[acp]. (3R)-3-Hydroxydodecanoyl-[acyl-carrier protein] <=> trans-Dodec-2-enoyl-[acp] + H2O (R04965, EC 4.2.1.59). Catalysed by 3-hydroxyacyl-[acyl-carrier-protein] dehydratase: fabZ.
20) trans-Dodec-2-enoyl-[acp] => Dodecanoyl-[acyl-carrier protein]. Dodecanoyl-[acyl-carrier protein] + NAD+ <=> trans-Dodec-2-enoyl-[acp] + NADH + H+ (R04724, EC 1.3.1.9). Catalysed by enoyl-[acyl-carrier protein] reductase I: DAAJ005_03200. Alternatively: Dodecanoyl-[acyl-carrier protein] + NADP+ <=> trans-Dodec-2-enoyl-[acp] + NADPH + H+ (R04725, EC 1.3.1.10). Catalysed by enoyl-[acyl-carrier protein] reductase I: DAAJ005_03200.
21) Dodecanoyl-[acyl-carrier protein] + Malonyl-[acyl-carrier protein] => 3-Oxotetradecanoyl-[acp]. Dodecanoyl-[acyl-carrier protein] + Malonyl-[acyl-carrier protein] <=> 3-Oxotetradecanoyl-[acp] + CO2 + Acyl-carrier protein (R04726, EC 2.3.1.179). Catalysed by 3-oxoacyl-[acyl-carrier-protein] synthase II: fabF.
22) 3-Oxotetradecanoyl-[acp] => (3R)-3-Hydroxytetradecanoyl-[acyl-carrier protein]. (3R)-3-Hydroxytetradecanoyl-[acyl-carrier protein] + NADP+ <=> 3-Oxotetradecanoyl-[acp] + NADPH + H+ (R04566, EC 1.1.1.100). Catalysed by 3-oxoacyl-[acyl-carrier protein] reductase: DAAJ005_01375, tmpR, DAAJ005_04120, fabG, DAAJ005_06385.
23) (3R)-3-Hydroxytetradecanoyl-[acyl-carrier protein] => trans-Tetradec-2-enoyl-[acp]. (3R)-3-Hydroxytetradecanoyl-[acyl-carrier protein] <=> trans-Tetradec-2-enoyl-[acp] + H2O (R04568, EC 4.2.1.59). Catalysed by 3-hydroxyacyl-[acyl-carrier-protein] dehydratase: fabZ.
24) trans-Tetradec-2-enoyl-[acp] => Tetradecanoyl-[acp]. Tetradecanoyl-[acp] + NAD+ <=> trans-Tetradec-2-enoyl-[acp] + NADH + H+ (R04966, EC 1.3.1.9). Catalysed by enoyl-[acyl-carrier protein] reductase I: DAAJ005_03200. Alternatively: Tetradecanoyl-[acp] + NADP+ <=> trans-Tetradec-2-enoyl-[acp] + NADPH + H+ (R04967, EC 1.3.1.10). Catalysed by enoyl-[acyl-carrier protein] reductase I: DAAJ005_03200.
25) Tetradecanoyl-[acp] + Malonyl-[acyl-carrier protein] => 3-Oxohexadecanoyl-[acp]. Tetradecanoyl-[acp] + Malonyl-[acyl-carrier protein] <=> 3-Oxohexadecanoyl-[acp] + CO2 + Acyl-carrier protein (R04968, EC 2.3.1.179). Catalysed by 3-oxoacyl-[acyl-carrier-protein] synthase II: fabF.
26) 3-Oxohexadecanoyl-[acp] => (3R)-3-Hydroxypalmitoyl-[acyl-carrier protein]. (3R)-3-Hydroxypalmitoyl-[acyl-carrier protein] + NADP+ <=> 3-Oxohexadecanoyl-[acp] + NADPH + H+ (R04543, EC 1.1.1.100). Catalysed by 3-oxoacyl-[acyl-carrier protein] reductase: DAAJ005_01375, tmpR, DAAJ005_04120, fabG, DAAJ005_06385.
27) (3R)-3-Hydroxypalmitoyl-[acyl-carrier protein] => trans-Hexadec-2-enoyl-[acp]. (3R)-3-Hydroxypalmitoyl-[acyl-carrier protein] <=> trans-Hexadec-2-enoyl-[acp] + H2O (R04544, EC 4.2.1.59). Catalysed by 3-hydroxyacyl-[acyl-carrier-protein] dehydratase: fabZ.
28) trans-Hexadec-2-enoyl-[acp] => Hexadecanoyl-[acp]. Hexadecanoyl-[acp] + NAD+ <=> trans-Hexadec-2-enoyl-[acp] + NADH + H+ (R04969, EC 1.3.1.9). Catalysed by enoyl-[acyl-carrier protein] reductase I: DAAJ005_03200. Alternatively: Hexadecanoyl-[acp] + NADP+ <=> trans-Hexadec-2-enoyl-[acp] + NADPH + H+ (R04970, EC 1.3.1.10). Catalysed by enoyl-[acyl-carrier protein] reductase I: DAAJ005_03200.

Reaction sequence 2 (genes listed for only part of it):
1) Acetyl-CoA => Malonyl-CoA. ATP + Acetyl-CoA + HCO3- <=> ADP + Orthophosphate + Malonyl-CoA (R00742, EC 6.4.1.2). Catalysed by acetyl-CoA carboxylase, biotin carboxylase subunit: accC (DAAJ005_05825); acetyl-CoA carboxylase carboxyl transferase subunit alpha: DAAJ005_14555; acetyl-CoA carboxylase carboxyl transferase subunit beta: DAAJ005_14560; acetyl-CoA carboxylase biotin carboxyl carrier protein: accB (DAAJ005_05820).
2) Malonyl-CoA => Malonyl-[acyl-carrier protein]. Malonyl-CoA + Acyl-carrier protein <=> CoA + Malonyl-[acyl-carrier protein] (R01626, EC 2.3.1.39). Catalysed by [acyl-carrier-protein] S-malonyltransferase: fabD (DAAJ005_05935).
3) From the substrate of step 1: Acetyl-CoA => Acetyl-[acyl-carrier protein]. Reaction R01624. No gene is listed for this step.
4) Acetyl-[acyl-carrier protein] + Malonyl-[acyl-carrier protein] => Acetoacetyl-[acp]. Reaction R04355 (fabF), as in step 1 of reaction sequence 1.
* Alternative to steps 3-4: Acetyl-CoA + Malonyl-[acyl-carrier protein] => Acetoacetyl-[acp]. Acetyl-CoA + Malonyl-[acyl-carrier protein] <=> Acetoacetyl-[acp] + CoA + CO2 (R10707, EC 2.3.1.180). Catalysed by 3-oxoacyl-[acyl-carrier-protein] synthase III: DAAJ005_05930, DAAJ005_08660.

Reaction sequence 3 (genes listed for only part of it):
1) Palmitoyl-CoA => trans-Hexadec-2-enoyl-CoA. Palmitoyl-CoA + FAD <=> trans-Hexadec-2-enoyl-CoA + FADH2 (R01279, EC 1.3.8.7). Catalysed by acyl-CoA dehydrogenase: DAAJ005_01030, DAAJ005_01460, DAAJ005_09290.
2) trans-Hexadec-2-enoyl-CoA <=> (S)-3-Hydroxyhexadecanoyl-CoA. Reaction R04738. No gene is listed for this step.
3) (S)-3-Hydroxyhexadecanoyl-CoA <=> 3-Oxopalmitoyl-CoA. (S)-3-Hydroxyhexadecanoyl-CoA + NAD+ <=> 3-Oxopalmitoyl-CoA + NADH + H+ (R04737, EC 1.1.1.35). Catalysed by 3-hydroxyacyl-CoA dehydrogenase: DAAJ005_07440, DAAJ005_12770.
4) 3-Oxopalmitoyl-CoA <=> Tetradecanoyl-CoA + Acetyl-CoA. Tetradecanoyl-CoA + Acetyl-CoA <=> CoA + 3-Oxopalmitoyl-CoA (R03991, EC 2.3.1.16). Catalysed by acetyl-CoA acyltransferase: DAAJ005_01475, DAAJ005_12755.
5) Tetradecanoyl-CoA => trans-Tetradec-2-enoyl-CoA. Tetradecanoyl-CoA + FAD <=> trans-Tetradec-2-enoyl-CoA + FADH2 (R03990, EC 1.3.8.7). Catalysed by acyl-CoA dehydrogenase: DAAJ005_01030, DAAJ005_01460, DAAJ005_09290.
6) trans-Tetradec-2-enoyl-CoA <=> (S)-3-Hydroxytetradecanoyl-CoA. Reaction R04740. No gene is listed for this step.
7) (S)-3-Hydroxytetradecanoyl-CoA <=> 3-Oxotetradecanoyl-CoA. (S)-3-Hydroxytetradecanoyl-CoA + NAD+ <=> 3-Oxotetradecanoyl-CoA + NADH (R04739, EC 1.1.1.35). Catalysed by 3-hydroxyacyl-CoA dehydrogenase: DAAJ005_07440, DAAJ005_12770.
8) 3-Oxotetradecanoyl-CoA <=> Lauroyl-CoA + Acetyl-CoA. Lauroyl-CoA + Acetyl-CoA <=> CoA + 3-Oxotetradecanoyl-CoA (R03858, EC 2.3.1.16). Catalysed by acetyl-CoA acyltransferase: DAAJ005_01475, DAAJ005_12755.
9) Lauroyl-CoA => 2-trans-Dodecenoyl-CoA. Lauroyl-CoA + FAD <=> 2-trans-Dodecenoyl-CoA + FADH2 (R03857, EC 1.3.8.7). Catalysed by acyl-CoA dehydrogenase: DAAJ005_01030, DAAJ005_01460, DAAJ005_09290.
10) 2-trans-Dodecenoyl-CoA <=> (S)-3-Hydroxydodecanoyl-CoA. Reaction R04170. No gene is listed for this step.
11) (S)-3-Hydroxydodecanoyl-CoA <=> 3-Oxododecanoyl-CoA. (S)-3-Hydroxydodecanoyl-CoA + NAD+ <=> 3-Oxododecanoyl-CoA + NADH + H+ (R04741, EC 1.1.1.35). Catalysed by 3-hydroxyacyl-CoA dehydrogenase: DAAJ005_07440, DAAJ005_12770.
12) 3-Oxododecanoyl-CoA <=> Decanoyl-CoA + Acetyl-CoA. Decanoyl-CoA + Acetyl-CoA <=> CoA + 3-Oxododecanoyl-CoA (R04742, EC 2.3.1.16). Catalysed by acetyl-CoA acyltransferase: DAAJ005_01475, DAAJ005_12755.
13) Decanoyl-CoA => trans-Dec-2-enoyl-CoA. Decanoyl-CoA + FAD <=> trans-Dec-2-enoyl-CoA + FADH2 (R04754, EC 1.3.8.7). Catalysed by acyl-CoA dehydrogenase: DAAJ005_01030, DAAJ005_01460, DAAJ005_09290.
14) trans-Dec-2-enoyl-CoA <=> (S)-Hydroxydecanoyl-CoA. Reaction R04744. No gene is listed for this step.
15) (S)-Hydroxydecanoyl-CoA <=> 3-Oxodecanoyl-CoA. (S)-Hydroxydecanoyl-CoA + NAD+ <=> 3-Oxodecanoyl-CoA + NADH + H+ (R04743, EC 1.1.1.35). Catalysed by 3-hydroxyacyl-CoA dehydrogenase: DAAJ005_07440, DAAJ005_12770.
16) 3-Oxodecanoyl-CoA <=> Octanoyl-CoA + Acetyl-CoA. Octanoyl-CoA + Acetyl-CoA <=> CoA + 3-Oxodecanoyl-CoA (R03778, EC 2.3.1.16). Catalysed by acetyl-CoA acyltransferase: DAAJ005_01475, DAAJ005_12755.
17) Octanoyl-CoA => trans-Oct-2-enoyl-CoA. Octanoyl-CoA + FAD <=> trans-Oct-2-enoyl-CoA + FADH2 (R03777, EC 1.3.8.7). Catalysed by acyl-CoA dehydrogenase: DAAJ005_01030, DAAJ005_01460, DAAJ005_09290.
18) trans-Oct-2-enoyl-CoA <=> (S)-3-Hydroxyoctanoyl-CoA. Reaction R04746. No gene is listed for this step.
19) (S)-3-Hydroxyoctanoyl-CoA <=> 3-Oxooctanoyl-CoA. (S)-3-Hydroxyoctanoyl-CoA + NAD+ <=> 3-Oxooctanoyl-CoA + NADH + H+ (R04745, EC 1.1.1.35). Catalysed by 3-hydroxyacyl-CoA dehydrogenase: DAAJ005_07440, DAAJ005_12770.
20) 3-Oxooctanoyl-CoA <=> Hexanoyl-CoA + Acetyl-CoA. Hexanoyl-CoA + Acetyl-CoA <=> CoA + 3-Oxooctanoyl-CoA (R04747, EC 2.3.1.16). Catalysed by acetyl-CoA acyltransferase: DAAJ005_01475, DAAJ005_12755.
21) Hexanoyl-CoA => trans-Hex-2-enoyl-CoA. Hexanoyl-CoA + FAD <=> trans-Hex-2-enoyl-CoA + FADH2 (R04751, EC 1.3.8.7). Catalysed by acyl-CoA dehydrogenase: DAAJ005_01030, DAAJ005_01460, DAAJ005_09290.
22) trans-Hex-2-enoyl-CoA <=> (S)-Hydroxyhexanoyl-CoA. Reaction R04749. No gene is listed for this step.
23) (S)-Hydroxyhexanoyl-CoA <=> 3-Oxohexanoyl-CoA. (S)-Hydroxyhexanoyl-CoA + NAD+ <=> 3-Oxohexanoyl-CoA + NADH + H+ (R04748, EC 1.1.1.35). Catalysed by 3-hydroxyacyl-CoA dehydrogenase: DAAJ005_07440, DAAJ005_12770.
24) 3-Oxohexanoyl-CoA <=> Butanoyl-CoA + Acetyl-CoA. Acetyl-CoA + Butanoyl-CoA <=> CoA + 3-Oxohexanoyl-CoA (R01177, EC 2.3.1.16, 2.3.1.9). Catalysed by acetyl-CoA C-acetyltransferase: DAAJ005_07455, DAAJ005_10145, DAAJ005_16475; acetyl-CoA acyltransferase: DAAJ005_01475, DAAJ005_12755.
25) Butanoyl-CoA <=> Crotonoyl-CoA. Butanoyl-CoA + FAD <=> FADH2 + Crotonoyl-CoA (R01175, EC 1.3.8.7). Catalysed by acyl-CoA dehydrogenase: DAAJ005_01030, DAAJ005_01460, DAAJ005_09290.
26) Crotonoyl-CoA <=> (S)-3-Hydroxybutanoyl-CoA. Reaction R03026. No gene is listed for this step.
27) (S)-3-Hydroxybutanoyl-CoA <=> Acetoacetyl-CoA. (S)-3-Hydroxybutanoyl-CoA + NAD+ <=> Acetoacetyl-CoA + NADH + H+ (R01975, EC 1.1.1.35). Catalysed by 3-hydroxyacyl-CoA dehydrogenase: DAAJ005_07440, DAAJ005_12770.
28) Acetoacetyl-CoA <=> Acetyl-CoA. 2 Acetyl-CoA <=> CoA + Acetoacetyl-CoA (R00238, EC 2.3.1.16, 2.3.1.9). Catalysed by acetyl-CoA C-acetyltransferase: DAAJ005_07455, DAAJ005_10145, DAAJ005_16475; acetyl-CoA acyltransferase: DAAJ005_01475, DAAJ005_12755.

Further reactions:
* Hexadecanoic acid => Palmitoyl-CoA. ATP + Hexadecanoic acid + CoA <=> AMP + Palmitoyl-CoA + Diphosphate (R01280, EC 6.2.1.3). Catalysed by long-chain-fatty-acid---CoA ligase: DAAJ005_08510, DAAJ005_12435.
* Hexadecanoyl-[acp] => 3-Oxostearoyl-[acp]. Hexadecanoyl-[acp] + Malonyl-[acyl-carrier protein] <=> 3-Oxostearoyl-[acp] + Acyl-carrier protein + CO2 (R07762, EC 2.3.1.179). Catalysed by 3-oxoacyl-[acyl-carrier-protein] synthase II: fabF.
* 3-Oxostearoyl-[acp] => (3R)-3-Hydroxyoctadecanoyl-[acyl-carrier protein]. 3-Oxostearoyl-[acp] + NADPH + H+ <=> (3R)-3-Hydroxyoctadecanoyl-[acyl-carrier protein] + NADP+ (R07763, EC 1.1.1.100). Catalysed by 3-oxoacyl-[acyl-carrier protein] reductase: DAAJ005_01375, tmpR, DAAJ005_04120, fabG, DAAJ005_06385.
* (3R)-3-Hydroxyoctadecanoyl-[acyl-carrier protein] => (2E)-Octadecenoyl-[acp]. (3R)-3-Hydroxyoctadecanoyl-[acyl-carrier protein] <=> (2E)-Octadecenoyl-[acp] + H2O (R07764, EC 2.3.1.-, 4.2.1.-). Catalysed by 3-hydroxyacyl-[acyl-carrier-protein] dehydratase: fabZ.
* (2E)-Octadecenoyl-[acp] => Octadecanoyl-[acyl-carrier protein]. (2E)-Octadecenoyl-[acp] + NADH + H+ <=> Octadecanoyl-[acyl-carrier protein] + NAD+ (R07765, EC 1.3.1.9). Catalysed by enoyl-[acyl-carrier protein] reductase I: DAAJ005_03200.
* Links Octadecanoyl-[acyl-carrier protein] and Oleoyl-[acyl-carrier protein]. Octadecanoyl-[acyl-carrier protein] + 2 Reduced ferredoxin + Oxygen + 2 H+ <=> Oleoyl-[acyl-carrier protein] + 2 Oxidized ferredoxin + 2 H2O (R03370, EC 1.14.19.2). Catalysed by acyl-[acyl-carrier protein] desaturase: DAAJ005_12230.

This pathway is Fatty acid metabolism - Deinococcus sp. AJ005.
KEGG pathway dein01212
Class: Pathway map

Modules complete in this genome:
* beta-Oxidation, acyl-CoA synthesis (M00086)
* Fatty acid biosynthesis, initiation (M00082)
* Fatty acid biosynthesis, elongation (M00083)
